ModelinRefCondition_ahdt (SystemsBioinformatics/cbmpy): Transport, Outer Membrane Porin
Organism: an organism or community that the file does not name
44 reactions.
The model file names no subsystems; reactions are grouped by the subsystem or pathway that their identifiers have in BiGG, VMH, KEGG or MetaCyc, so a group may be only a fragment of its pathway.

- Calcium [extracellular space] ⇌ Calcium [periplasm]. calcium (Ca+2) transport via diffusion (extracellular to periplasm) (EC 3.6.3.8), no gene assigned.
- L-Glutamate [extracellular space] ⇌ L-Glutamate [periplasm]. L-glutamate transport via diffusion (extracellular to periplasm), no gene assigned.
- Glycine [extracellular space] ⇌ Glycine [periplasm]. Glycine transport via diffusion (extracellular to periplasm), no gene assigned.
- L-Glutamine [extracellular space] ⇌ L-Glutamine [periplasm]. L-glutamine transport via diffusion (extracellular to periplasm), no gene assigned.
- Fe2+ [extracellular space] ⇌ Fe2+ [periplasm]. iron (II) transport via diffusion (extracellular to periplasm), no gene assigned.
- Molybdate [extracellular space] ⇌ Molybdate [periplasm]. molybdate transport via diffusion (extracellular to periplasm), no gene assigned.
- H2O [extracellular space] ⇌ H2O [periplasm]. H2O transport via diffusion (extracellular to periplasm), no gene assigned.
- H+ [extracellular space] ⇌ H+ [periplasm]. proton transport via diffusion (extracellular to periplasm), no gene assigned.
- L-Malate [extracellular space] ⇌ L-Malate [periplasm]. Malate transport via diffusion (extracellular to periplasm), no gene assigned.
- Pyruvate [extracellular space] ⇌ Pyruvate [periplasm]. pyruvate transport via diffusion (extracellular to periplasm), no gene assigned.
- 2-Oxoglutarate [extracellular space] ⇌ 2-Oxoglutarate [periplasm]. alpha-ketoglutarate transport via diffusion (extracellular to periplasm), no gene assigned.
- H2 [extracellular space] ⇌ H2 [periplasm]. hydrogen transport, no gene assigned.
- Sucrose [extracellular space] ⇌ Sucrose [periplasm]. sucrose transport transport via diffusion (extracellular to periplasm), no gene assigned.
- D-Glucose [extracellular space] ⇌ D-Glucose [periplasm]. glucose transport via diffusion (extracellular to periplasm), no gene assigned.
- L-Leucine [extracellular space] ⇌ L-Leucine [periplasm]. L-leucine transport via diffusion (extracellular to periplasm), no gene assigned.
- Cu2+ [extracellular space] ⇌ Cu2+ [periplasm]. copper (Cu+2) transport via diffusion (extracellular to periplasm), no gene assigned.
- L-Alanine [extracellular space] ⇌ L-Alanine [periplasm]. L-alanine transport via diffusion (extracellular to periplasm), no gene assigned.
- Ammonium [extracellular space] ⇌ Ammonium [periplasm]. ammonia transport via diffusion (extracellular to periplasm), no gene assigned.
- L-Arginine [extracellular space] ⇌ L-Arginine [periplasm]. L-arginine transport via diffusion (extracellular to periplasm), no gene assigned.
- Sulfate [extracellular space] ⇌ Sulfate [periplasm]. sulfate transport via diffusion (extracellular to periplasm), no gene assigned.
- Spermidine [extracellular space] ⇌ Spermidine [periplasm]. spermidine transport via diffusion (extracellular to periplasm), no gene assigned.
- L-Proline [extracellular space] ⇌ L-Proline [periplasm]. L-proline transport via diffusion (extracellular to periplasm), no gene assigned.
- Putrescine [extracellular space] ⇌ Putrescine [periplasm]. putrescine transport via diffusion (extracellular to periplasm), no gene assigned.
- Ethanol [extracellular space] ⇌ Ethanol [periplasm]. Ethanol transport via diffusion (extracellular to periplasm), no gene assigned.
- L-Histidine [extracellular space] ⇌ L-Histidine [periplasm]. L-histidine transport via diffusion (extracellular to periplasm), no gene assigned.
- O2 [extracellular space] ⇌ O2 [periplasm]. oxygen transport via diffusion (extracellular to periplasm), no gene assigned.
- Fe3+ [extracellular space] ⇌ Fe3+ [periplasm]. iron (III) transport via diffusion (extracellular to periplasm), no gene assigned.
- Acetate [extracellular space] ⇌ Acetate [periplasm]. acetate transport via diffusion (extracellular to periplasm), no gene assigned.
- Mn2+ [extracellular space] ⇌ Mn2+ [periplasm]. Manganese (Mn+2) transport via diffusion (extracellular to periplasm), no gene assigned.
- Sodium [extracellular space] ⇌ Sodium [periplasm]. sodium transport via diffusion (extracellular to periplasm), no gene assigned.
- L-Lysine [extracellular space] ⇌ L-Lysine [periplasm]. L-lysine transport via diffusion (extracellular to periplasm), no gene assigned.
- Urea [extracellular space] ⇌ Urea [periplasm]. Urea transport via diffusion (extracellular to periplasm), no gene assigned.
- Nitrate [extracellular space] ⇌ Nitrate [periplasm]. nitrate transport via diffusion (extracellular to periplasm), no gene assigned.
- Fumarate [extracellular space] ⇌ Fumarate [periplasm]. fumarate transport via diffusion (extracellular to periplasm), no gene assigned.
- D-Fructose [extracellular space] ⇌ D-Fructose [periplasm]. D-fructose transport via diffusion (extracellular to periplasm), no gene assigned.
- Co2+ [extracellular space] ⇌ Co2+ [periplasm]. cobalt (Co+2) transport via diffusion (extracellular to periplasm), no gene assigned.
- Succinate [extracellular space] ⇌ Succinate [periplasm]. succinate transport via diffusion (extracellular to periplasm), no gene assigned.
- Cyanate [extracellular space] ⇌ Cyanate [periplasm]. Cyanate transport via diffusion (extracellular to periplasm), no gene assigned.
- Phosphate [extracellular space] ⇌ Phosphate [periplasm]. phosphate transport via diffusion (extracellular to periplasm), no gene assigned.
- Citrate [extracellular space] ⇌ Citrate [periplasm]. citrate transport via diffusion (extracellular to periplasm), no gene assigned.
- L-Serine [extracellular space] ⇌ L-Serine [periplasm]. L-serine transport via diffusion (extracellular to periplasm), no gene assigned.
- CO2 [extracellular space] ⇌ CO2 [periplasm]. CO2 transport via diffusion (extracellular to periplasm), no gene assigned.
- Zinc [extracellular space] ⇌ Zinc [periplasm]. zinc (Zn+2) transport via diffusion (extracellular to periplasm), no gene assigned.
- magnesium [extracellular space] ⇌ magnesium [periplasm]. magnesium (Mg+2) transport via diffusion (extracellular to periplasm), no gene assigned.